AGORA2 Proteus mirabilis WGLW4: Beta-alanine metabolism
Organism: Proteus mirabilis WGLW4
8 reactions and 15 genes.
Reactions are grouped by the subsystem they have in other AGORA2 strains.

1. Aminobutyraldehyde Dehydrogenase, EC 1.2.1.-, 1.2.1.19, 1.2.1.3
   4-Aminobutanal + H2O + NAD+ => 4-Aminobutanoate + 2 H+ + NADH  (cytoplasm)
   Genes: HMPREF1310_RS05070 or WP_004243268.1 or WP_004244174.1 or WP_004243737.1 or WP_004249769.1 or HMPREF1310_RS00810

2. 4-Aminobutyraldehyde:nad[c]+ oxidoreductase, EC 1.2.1.3
   4-Aminobutanal + H2O + NADP+ <=> 4-Aminobutanoate + 2 H+ + NADPH  (cytoplasm)
   Genes: WP_004244174.1 or WP_004243268.1 or HMPREF1310_RS05070

3. Aspartate 1-Decarboxylase, EC 4.1.1.11, 4.1.1.15
   L-aspartate + H+ => beta-alanine + CO2  (cytoplasm)
   Genes: 1125693.3.2985.peg

4. beta-Alanyl-N(pai)-methyl-L-histidine hydrolase
   Anserine + H2O <=> 3-Methylhistidine + beta-alanine  (cytoplasm)
   Genes: WP_004249521.1

5. N-(D-1-carboxyethyl)-beta-alanine:NAD+ oxidoreductase(beta-alanine-forming)
   beta-Alanopine + H2O + NAD+ <=> beta-alanine + H+ + NADH + Pyruvate  (cytoplasm)
   Genes: HMPREF1310_RS03935 or WP_004245545.1

6. N-Acetyl-beta-alanine amidohydrolase
   H2O + N-Acetyl-beta-alanine <=> Acetate + beta-alanine  (cytoplasm)
   Genes: WP_004246019.1 or WP_004248614.1 or HMPREF1310_RS13180

7. beta-Alanyl-CoA cmmonia-lyase
   beta-Alanyl-CoA <=> H+ + Ammonium + acryloyl-CoA(4-)  (cytoplasm)
   Genes: WP_004246386.1 or HMPREF1310_RS00320

8. Beta-Aminopropion Aldehyde:NAD+ Oxidoreductase
   beta-Aminopropion aldehyde + H2O + NAD+ => beta-alanine + 2 H+ + NADH  (cytoplasm)
   Genes: WP_004244174.1 or WP_004243268.1 or HMPREF1310_RS05070